GCA_003315195.1 (dienerlab/2026_strain_course): alkane biosynthesis I
Organism: an organism or community that the file does not name
4 reactions and 3 genes.

reaction | equation | compartment | EC | gene rule | PMID
myristate-[acyl-carrier-protein] ligase | ATP + ACP + Myristic acid -> PPi + H+ + AMP + Myristoyl-ACP | cytosol | 6.2.1.20 | QNRV01000002_1_2 or QNRV01000006_1_3 or QNRV01000006_1_4 | -
laurate-[acyl-carrier-protein] ligase | ATP + ACP + ddca -> PPi + H+ + AMP + Dodecanoyl-ACP | cytosol | 6.2.1.20 | QNRV01000002_1_2 or QNRV01000006_1_3 or QNRV01000006_1_4 | -
acyl-[acyl-carrier-protein] synthetase  (n-C10:0) | ATP + ACP + Decanoate -> PPi + H+ + AMP + Decanoyl-ACP | cytosol | 6.2.1.20 | QNRV01000002_1_2 or QNRV01000006_1_3 or QNRV01000006_1_4 | -
acyl-[acyl-carrier-protein] synthetase  (n-C8:0) | ATP + ACP + octanoate -> PPi + H+ + AMP + Octanoyl-ACP | cytosol | 6.2.1.20 | QNRV01000002_1_2 or QNRV01000006_1_3 or QNRV01000006_1_4 | -

Genes: QNRV01000002_1_2, QNRV01000006_1_3, QNRV01000006_1_4